A KEGG organism pathway
Organism: Streptomyces sp. Mg1 (Prokaryotes > Bacteria > Actinomycetota > Streptomyces)
Genes are placed on KEGG's reference pathway by orthology. The organism may not use every step.

## Reactions
Chorismate => 2-Amino-2-deoxyisochorismate. 2-Amino-2-deoxyisochorismate + L-Glutamate <=> Chorismate + L-Glutamine (R08956, EC 2.6.1.86). Catalysed by 2-amino-4-deoxychorismate synthase: M444_10845, M444_18415.
2-Amino-2-deoxyisochorismate => (5S,6S)-6-Amino-5-hydroxycyclohexa-1,3-diene-1-carboxylate. 2-Amino-2-deoxyisochorismate + H2O <=> (5S,6S)-6-Amino-5-hydroxycyclohexa-1,3-diene-1-carboxylate + Pyruvate (R11463, EC 3.3.2.15). Catalysed by trans-2,3-dihydro-3-hydroxyanthranilic acid synthase: M444_18420.
Chorismate => Anthranilate. Chorismate + L-Glutamine <=> Anthranilate + Pyruvate + L-Glutamate (R00986, EC 4.1.3.27). Catalysed by anthranilate synthase component I: M444_10470.

## Compounds on the reference map, across all species
Anthranilate; Chorismate; Pyocyanine; Octanoyl-CoA; Anthraniloyl-CoA; 2-Heptyl-3-hydroxy-quinolone; Phenazine-1,6-dicarboxylic acid; 2-Amino-2-deoxyisochorismate; (5S,6S)-6-Amino-5-hydroxycyclohexa-1,3-diene-1-carboxylate; (1R,6S)-6-Amino-5-oxocyclohex-2-ene-1-carboxylate; 2-Heptyl-4(1H)-quinolone; 5,10-Dihydrophenazine-1-carboxylate; 9-(Dimethylallyl)-5,10-dihydrophenazine-1-carboxylate; 5-Methylphenazine-1-carboxylate; (1R,6R)-1,4,5,5a,6,9-Hexahydrophenazine-1,6-dicarboxylate; (1R,10aS)-1,4,10,10a-Tetrahydrophenazine-1,6-dicarboxylate; (5aS)-5,5a-Dihydrophenazine-1,6-dicarboxylate; (1R,10aS)-1,4,10,10a-Tetrahydrophenazine-1-carboxylate; (10aS)-10,10a-Dihydrophenazine-1-carboxylate; (1R)-1,4,5,10-Tetrahydrophenazine-1-carboxylate; Phenazine-1-carboxylate; (2-Aminobenzoyl)acetyl-CoA; (2-Aminobenzoyl)acetate; (1R,5aS,6R)-4a-Hydroxy-1,4,4a,5,5a,6,9,10a-octahydrophenazine-1,6-dicarboxylate; 5,10-Dihydrophenazine-1,6-dicarboxylate; 5,10-Dihydrophenazine; Phenazine; 1-Hydroxyphenazine; S-Anthraniloyl-L-cysteinyl-protein; S-Octanoyl-L-cysteinyl-protein; 1-(2-Aminophenyl)decane-1,3-dione

This pathway is Phenazine biosynthesis - Streptomyces sp. Mg1.
KEGG pathway strm00405
Class: Metabolism > Biosynthesis of other secondary metabolites

## Related pathways
Phenylalanine, tyrosine and tryptophan biosynthesis
